One subsystem of 2702.435 (emmamglass/bacterialvaginosis_interactions), a genome-scale metabolic model of Gardnerella vaginalis: 5 reactions and 5 genes.
The model file names no subsystems; reactions are grouped by the subsystem or pathway that their identifiers have in BiGG, VMH, KEGG or MetaCyc, so a group may be only a fragment of its pathway.
The model names genes by KEGG entries, such as gvg:HMPREF0421_20841. These are probably homologs, not this organism's own genes.

- 3,4-Dihydroxymandelaldehyde + NADH + H+ ⇌ 3,4-Dihydroxyphenylethyleneglycol + NAD in the cytosol. 3,4-Dihydroxyphenylglycolaldehyde Reductase (EC 1.1.1.1), encoded by gvg:HMPREF0421_20841 or gvg:HMPREF0421_21285.
- p-hydroxyphenylpyruvate → 4-Hydroxy-enol-phenylpyruvate in the cytosol. 3-(4-Hydroxyphenyl)pyruvate keto-enol-isomerase (EC 5.3.2.1), encoded by nop:Nos7524_1812.
- 5-Carboxy-2-oxohept-3-enedioate + H+ → 2-Hydroxyhepta-2,4-dienedioate + CO2 in the cytosol. 5-Oxopent-3-ene-1,2,5-tricarboxylate carboxy-lyase (EC 4.1.1.68), encoded by aad:TC41_0457.
- 2-Oxohept-3-enedioate ⇌ 2-Hydroxyhepta-2,4-dienedioate in the cytosol. rxn02885 (EC 5.3.2.M1, 5.3.3.-), encoded by aad:TC41_0457.
- L-Dopa + O2 → 4-(L-Alanin-3-yl)-2-hydroxy-cis,cis-muconate 6-semialdehyde + H+ in the cytosol. 3,4-Dihydroxy-L-Phenylalanine:Oxygen 4,5-Oxidoreductase (Recyclizing) (EC 1.13.11.-, 1.13.11.29), encoded by mtv:RVBD_0781.

Subsystem: Tyrosine metabolism